One subsystem of blankName (saracardoso/Metabolic_Models), a genome-scale metabolic model of Homo sapiens: 38 reactions and 31 genes.

1. MAR04122, EC 1.1.1.22
   H2O + 2 NAD+ + UDP-glucose -> 3 H+ + 2 NADH + UDP-glucuronate  (cytosol)
   Genes: UGDH
   Evidence: PMID 9737970, 9850599

2. MAR04837, EC 3.2.1.28
   H2O + trehalose -> 2 glucose  (extracellular)
   Genes: TREH or PGGHG
   Evidence: PMID 5125320, 8222277, 8773341, 9427547 Closed in the default model.

3. MAR09727, EC 2.4.1.11
   UDP-glucose -> H+ + UDP + glycogen  (cytosol)
   Genes: GYS1 or GYS2 or PPP1R3C or PPP1R3B Closed in the default model.

4. MAR08568, EC 3.2.1.1
   H2O + maltodecaose -> fructose + maltononaose  (cytosol)
   Genes: LYZL1 or AMY1B or AMY1C or AMY1A or AMY2B or AMY2A Closed in the default model.

5. MAR08570, EC 3.2.1.1
   2 H2O + maltononaose -> 2 fructose + maltoheptaose  (cytosol)
   Genes: LYZL1 or AMY1B or AMY1C or AMY1A or AMY2B or AMY2A Closed in the default model.

6. MAR08572, EC 3.2.1.1
   H2O + maltoheptaose -> fructose + maltohexaose  (cytosol)
   Genes: LYZL1 or AMY1B or AMY1C or AMY1A or AMY2B or AMY2A Closed in the default model.

7. MAR08574, EC 3.2.1.1
   H2O + maltohexaose -> fructose + maltopentaose  (cytosol)
   Genes: LYZL1 or AMY1B or AMY1C or AMY1A or AMY2B or AMY2A Closed in the default model.

8. MAR08576, EC 3.2.1.1
   H2O + maltopentaose -> fructose + maltotetraose  (cytosol)
   Genes: LYZL1 or AMY1B or AMY1C or AMY1A or AMY2B or AMY2A Closed in the default model.

9. MAR08578, EC 3.2.1.1
   H2O + maltotetraose -> fructose + maltotriose  (cytosol)
   Genes: LYZL1 or AMY1B or AMY1C or AMY1A or AMY2B or AMY2A

10. MAR08591, EC 3.2.1.20
   H2O + maltotriose -> glucose + maltose  (cytosol)
   Genes: GANC or MGAM

11. MAR08582, EC 3.2.1.1
   H2O + maltose -> 2 fructose  (cytosol)
   Genes: LYZL1 or AMY1B or AMY1C or AMY1A or AMY2B or AMY2A Closed in the default model.

12. MAR08587, EC 3.2.1.20
   H2O + maltose -> 2 glucose  (cytosol)
   Genes: GANC or MGAM Closed in the default model.

13. MAR08580, EC 3.2.1.1
   H2O + maltotriose -> fructose + maltose  (cytosol)
   Genes: LYZL1 or AMY1B or AMY1C or AMY1A or AMY2B or AMY2A Closed in the default model.

14. MAR08569, EC 3.2.1.1
   H2O + maltodecaose -> glucose + maltononaose  (extracellular)
   Genes: LYZL1 or AMY1B or AMY1C or AMY1A or AMY2B or AMY2A Closed in the default model.

15. MAR08571, EC 3.2.1.1
   2 H2O + maltononaose -> 2 glucose + maltoheptaose  (extracellular)
   Genes: LYZL1 or AMY1B or AMY1C or AMY1A or AMY2B or AMY2A Closed in the default model.

16. MAR08573, EC 3.2.1.1
   H2O + maltoheptaose -> glucose + maltohexaose  (extracellular)
   Genes: LYZL1 or AMY1B or AMY1C or AMY1A or AMY2B or AMY2A Closed in the default model.

17. MAR08575, EC 3.2.1.1
   H2O + maltohexaose -> glucose + maltopentaose  (extracellular)
   Genes: LYZL1 or AMY1B or AMY1C or AMY1A or AMY2B or AMY2A Closed in the default model.

18. MAR08577, EC 3.2.1.1
   H2O + maltopentaose -> glucose + maltotetraose  (extracellular)
   Genes: LYZL1 or AMY1B or AMY1C or AMY1A or AMY2B or AMY2A Closed in the default model.

19. MAR08579, EC 3.2.1.1
   H2O + maltotetraose -> glucose + maltotriose  (extracellular)
   Genes: LYZL1 or AMY1B or AMY1C or AMY1A or AMY2B or AMY2A Closed in the default model.

20. MAR08581, EC 3.2.1.1
   H2O + maltotriose -> glucose + maltose  (extracellular)
   Genes: LYZL1 or AMY1B or AMY1C or AMY1A or AMY2B or AMY2A Closed in the default model.

21. MAR03989, EC 3.2.1.20
   H2O + maltose -> 2 glucose  (extracellular)
   Genes: CAPN3 or GAA or GANC or MGAM
   Evidence: PMID 1885588, 2141837, 3128290, 6362728, 7358666 Closed in the default model.

22. MAR08592, EC 3.2.1.20
   H2O + maltotriose -> glucose + maltose  (lysosome)
   Genes: GAA Closed in the default model.

23. MAR08589, EC 3.2.1.20
   H2O + maltose -> 2 glucose  (lysosome)
   Genes: GAA Closed in the default model.

24. MAR08583, EC 3.2.1.3
   8 H2O + starch structure 1 -> 8 glucose + starch structure 2  (extracellular)
   Genes: MGAM Closed in the default model.

25. MAR08584, EC 3.2.1.10
   H2O + starch structure 2 -> glucose + maltose  (extracellular)
   Genes: SI Closed in the default model.

26. Alpha-Amylase, Extracellular (Glygn2 -> Glygn4), EC 3.2.1.1
   8 H2O + glycogenin G4G7 -> 8 glucose + Glycogen, Structure 4 (Glycogenin-1,6-{2[1,4-Glc], [1,4-Glc]})  (extracellular)
   Genes: (SLC7A9 and SLC3A1) or SLC3A2 or AMY1B or AMY1C or AMY1A or AMY2B or AMY2A Closed in the default model.

27. Oligo-1, 6-Glucosidase (Glygn4 -> Glygn5), Extracellular, EC 3.2.1.10
   H2O + Glycogen, Structure 4 (Glycogenin-1,6-{2[1,4-Glc], [1,4-Glc]}) -> glucose + Glycogen, Structure 5 (Glycogenin-2[1,4-Glc])  (extracellular)
   Genes: SI Closed in the default model.

28. Alpha, Alpha-Trehalase, EC 3.2.1.28
   H2O + trehalose -> 2 glucose  (cytosol)
   Genes: TREH or PGGHG Closed in the default model.

29. UDPglucose Pyrophosphohydrolase, EC 3.6.1.45
   H2O + UDP-glucose -> 2 H+ + UMP + glucose-1-phosphate  (extracellular)
   Genes: ENPP3 or ENPP1
   Evidence: PMID 11579996, 11946484, 12429023, 12846830, 1315502, 2822037, 2848456, 3001038, 4403504, 7532398, 7860751, 8001561

30. MAR05395, EC 2.4.1.186
   glycogenin + 8 UDP-glucose -> glycogenin G8 + 8 H+ + 8 UDP  (cytosol)
   Genes: GYG2 or GYG1
   Evidence: PMID 12133002, 4475632, 5810070 Closed in the default model.

31. MAR05396, EC 2.4.1.11
   glycogenin G8 + 3 UDP-glucose -> glycogenin G11 + 3 H+ + 3 UDP  (cytosol)
   Genes: GYG2 or GYS1 or GYS2 or GYG1
   Evidence: PMID 12133002, 4475632, 5810070 Closed in the default model.

32. MAR05397, EC 2.4.1.18
   glycogenin G11 -> glycogenin G4G7  (cytosol)
   Genes: GBE1
   Evidence: PMID 12133002, 4475632, 5810070 Closed in the default model.

33. MAR05398, EC 2.4.1.1
   glycogenin G4G7 + 3 Pi -> 3 glucose-1-phosphate + glycogenin G4G4  (cytosol)
   Genes: PYGM or PYGL or PYGB
   Evidence: PMID 12133002, 4475632, 5810070 Closed in the default model.

34. MAR08585, EC 2.7.1.106
   1,3-bisphospho-D-glycerate + glucose-1-phosphate -> 3-phospho-D-glycerate + glucose-1,6-bisphosphate  (cytosol)
   Genes: PGM2L1

35. MAR05399, EC 2.4.1.25
   glycogenin G4G4 -> glycogenin G7G1  (cytosol)
   Genes: AGL
   Evidence: PMID 12133002, 4475632, 5810070 Closed in the default model.

36. MAR05400, EC 3.2.1.33
   glycogenin G7G1 + H2O -> glucose + glycogenin G7  (cytosol)
   Genes: AGL
   Evidence: PMID 12133002, 4475632, 5810070 Closed in the default model.

37. MAR05401, EC 2.4.1.1
   glycogenin G7 + 7 Pi -> 7 glucose-1-phosphate + glycogenin  (cytosol)
   Genes: PYGM or PYGL or PYGB
   Evidence: PMID 12133002, 4475632, 5810070 Closed in the default model.

38. Glycogen Debranching Enzyme, EC 3.2.1.33
   glycogenin G4G4 + H2O -> glucose + glycogenin G7  (cytosol)
   Genes: AGL
   Evidence: PMID 1374391 Closed in the default model.

Genes: CAPN3, GAA, GANC, MGAM, UGDH, TREH, PGGHG, GYG2, GYG1, GYS1, GYS2, PPP1R3C, PPP1R3B, GBE1, PYGM, PYGL, PYGB, AGL, LYZL1, AMY1B, AMY1C, AMY1A, AMY2B, AMY2A, SI, PGM2L1, SLC7A9, SLC3A1, SLC3A2, ENPP3, ENPP1

Subsystem: Starch and sucrose metabolism